B_thetaiotaomicron (behzadk/ParaGEM): Folate Metabolism
Organism: an organism or community that the file does not name
17 reactions and 16 genes.
The model file names no subsystems; reactions are grouped by the subsystem or pathway that their identifiers have in BiGG, VMH, KEGG or MetaCyc, so a group may be only a fragment of its pathway.

1. Alkaline phosphatase  Dihydroneopterin, EC 3.1.3.1
   2-Amino-4-hydroxy-6-(erythro-1,2,3-trihydroxypropyl)dihydropteridine triphosphate + 3 H2O => Dihydroneopterin + 2 H+ + 3 Phosphate  (cytosol)
   Genes: AAO78813_1

2. Dihydrofolate reductase
   7,8-Dihydrofolate + NADP+ <=> NADPH + Folate  (cytosol)
   Genes: AAO77155_1

3. Formimidoyltransferase cyclodeaminase reversible, EC 4.3.1.4
   2 H+ + 5forthf c => 5,10-Methenyltetrahydrofolate + Ammonium  (cytosol)

4. Methenyltetrahydrofolate cyclohydrolase, EC 3.5.4.9
   H2O + 5,10-Methenyltetrahydrofolate <=> 10-Formyltetrahydrofolate + H+  (cytosol)
   Genes: AAO75844_1 or AAO76714_1 or AAO77797_1

5. Formyltetrahydrofolate deformylase, EC 3.5.1.10
   10-Formyltetrahydrofolate + H2O => Formate + H+ + 5,6,7,8-Tetrahydrofolate  (cytosol)
   Genes: AAO76488_1

6. Formate-tetrahydrofolate ligase, EC 6.3.4.3
   ATP + Formate + 5,6,7,8-Tetrahydrofolate => 10-Formyltetrahydrofolate + ADP + Phosphate  (cytosol)
   Genes: AAO75844_1 or AAO76714_1

7. Formimidoyltransferase cyclodeaminase, EC 4.3.1.4
   L-Glutamate + 5forthf c <=> H+ + 5,6,7,8-Tetrahydrofolate + N-Formimidoyl-L-glutamate  (cytosol)
   Genes: AAO77799_1

8. Glycine Cleavage System, EC 2.1.2.10
   Glycine + NAD+ + 5,6,7,8-Tetrahydrofolate => CO2 + 5,10-Methylenetetrahydrofolate + NADH + Ammonium  (cytosol)
   Genes: AAO77626_1 or (AAO76254_1 and AAO77626_1 and AAO78292_1 and AAO79689_1)

9. Methylenetetrahydrofolate dehydrogenase (NADP), EC 1.5.1.5
   5,10-Methylenetetrahydrofolate + NADP+ <=> 5,10-Methenyltetrahydrofolate + NADPH  (cytosol)
   Genes: AAO76714_1

10. Tetrahydrofolate aminomethyltransferase, EC 2.1.2.10
   H2O + 5,10-Methenyltetrahydrofolate => 5-Formyltetrahydrofolate + H+  (cytosol)
   Genes: AAO75845_1

11. Aminomethyltransferase, EC 2.1.2.10
   5-Formyltetrahydrofolate + H+ => H2O + 5,10-Methenyltetrahydrofolate  (cytosol)
   Genes: AAO79689_1

12. 5 formethyltetrahydrofolate cyclo ligase, EC 6.3.3.2
   5-Formyltetrahydrofolate + ATP => ADP + 5,10-Methenyltetrahydrofolate + Phosphate  (cytosol)
   Genes: AAO79363_1

13. 5-Formyltetrahydrofolate, EC 2.1.2.5
   5-Formyltetrahydrofolate + L-Glutamate + H+ => 5,6,7,8-Tetrahydrofolate + N-Formyl-L-glutamate  (cytosol)
   Genes: AAO77799_1

14. 5 10 methylenetetrahydrofolatereductase  NADPH, EC 1.5.1.20
   2 H+ + 5,10-Methylenetetrahydrofolate + NADPH => 5-Methyltetrahydrofolate + NADP+  (cytosol)
   Genes: AAO78926_1

15. Glycolaldehyde dehydrogenase, EC 1.2.1.21
   Glycolaldehyde + H2O + NAD+ => Glycolate + 2 H+ + NADH  (cytosol)

16. 2-amino-4-hydroxy-6-hydroxymethyldihydropteridine diphosphokinase
   ATP + 2 Amino 4 hydroxy 6 hydroxymethyl 7 8 dihydropteridine => AMP + H+ + 2 Amino 4 hydroxy 6 hydroxymethyl 7 8 dihydropteridine diphosphate C7H8N5O8P2  (cytosol)
   Genes: AAO78322_1

17. Dihydropteroate synthase, EC 2.5.1.15
   4-Aminobenzoate + 2 Amino 4 hydroxy 6 hydroxymethyl 7 8 dihydropteridine diphosphate C7H8N5O8P2 => Dihydropteroate + Diphosphate  (cytosol)
   Genes: AAO78751_1